backUp (SysBioChalmers/LiverCellMetabolismSimulation): Acylglycerides metabolism
Organism: Homo sapiens
21 reactions and 39 genes.

- chylomicron -> chylomicron remnant + 77243 TAG-chylomicron pool in the compartment s. HMR_0001 (EC 3.1.1.34, 3.1.1.23), encoded by MGLL or ABHD12 or SDC1 or HSPG2 or ABHD6 or LPL or ENSG00000182851.
- H2O + TAG-chylomicron pool -> 1,2-diacylglycerol-chylomicron pool + fatty acid-chylomicron pool in the compartment s. Lipoprotein Lipase (EC 3.1.1.34), encoded by LPL.
- 1,2-diacylglycerol-chylomicron pool + H2O -> 1-acylglycerol-chylomicron pool + fatty acid-chylomicron pool in the compartment s. Triacylglycerol Lipase (EC 3.1.1.3), encoded by PNPLA4 or LIPE or PNPLA3 or LIPG or AADAC or DAGLA or DAGLB or ENSG00000165862 or LIPC or CEL or PNLIP or PNPLA2 or LIPF or PNLIPRP1 or PNLIPRP3.
- 1-acylglycerol-chylomicron pool + H2O -> fatty acid-LD-TG1 pool + glycerol in the cytosol. HMR_0005 (EC 3.1.1.23), encoded by MGLL or ABHD12 or ABHD6.
- FAD + sn-glycerol-3-phosphate -> DHAP + FADH2 in the mitochondrion. HMR_0449 (EC 1.1.5.3), encoded by GPD2.
- 1,2-diacylglycerol-LD-PI pool + H2O -> 1-acylglycerol-LD-PI pool + fatty acid-LD-PI pool in the cytosol. HMR_0668 (EC 3.1.1.3), encoded by PNPLA4 or LIPE or PNPLA3 or LIPG or AADAC or DAGLA or DAGLB or ENSG00000165862 or LIPC or CEL or PNLIP or PNPLA2 or LIPF or PNLIPRP1 or PNLIPRP3.
- 1-acylglycerol-LD-PI pool + H2O -> fatty acid-LD-PI pool + glycerol in the cytosol. HMR_0683 (EC 3.1.1.23), encoded by MGLL or ABHD12 or ABHD6.
- 1,2-diacylglycerol-LD-PC pool + H2O -> 1-acylglycerol-LD-PC pool + fatty acid-LD-PC pool in the cytosol. HMR_0669 (EC 3.1.1.3), encoded by PNPLA4 or LIPE or PNPLA3 or LIPG or AADAC or DAGLA or DAGLB or ENSG00000165862 or LIPC or CEL or PNLIP or PNPLA2 or LIPF or PNLIPRP1 or PNLIPRP3.
- 1-acylglycerol-LD-PC pool + H2O -> fatty acid-LD-PC pool + glycerol in the cytosol. HMR_0680 (EC 3.1.1.23), encoded by MGLL or ABHD12 or ABHD6.
- 1,2-diacylglycerol-LD-PE pool + H2O -> 1-acylglycerol-LD-PE pool + fatty acid-LD-PE pool in the cytosol. HMR_0670 (EC 3.1.1.3), encoded by PNPLA4 or LIPE or PNPLA3 or LIPG or AADAC or DAGLA or DAGLB or ENSG00000165862 or LIPC or CEL or PNLIP or PNPLA2 or LIPF or PNLIPRP1 or PNLIPRP3.
- 1-acylglycerol-LD-PE pool + H2O -> fatty acid-LD-PE pool + glycerol in the cytosol. HMR_0681 (EC 3.1.1.23), encoded by MGLL or ABHD12 or ABHD6.
- 1,2-diacylglycerol-LD-PS pool + H2O -> 1-acylglycerol-LD-PS pool + fatty acid-LD-PS pool in the cytosol. HMR_0671 (EC 3.1.1.3), encoded by PNPLA4 or LIPE or PNPLA3 or LIPG or AADAC or DAGLA or DAGLB or ENSG00000165862 or LIPC or CEL or PNLIP or PNPLA2 or LIPF or PNLIPRP1 or PNLIPRP3.
- 1-acylglycerol-LD-PS pool + H2O -> fatty acid-LD-PS pool + glycerol in the cytosol. HMR_0682 (EC 3.1.1.23), encoded by MGLL or ABHD12 or ABHD6.
- 1,2-diacylglycerol-LD-SM pool + H2O -> 1-acylglycerol-LD-SM pool + fatty acid-LD-SM pool in the cytosol. Triacylglycerol Lipase (EC 3.1.1.3), encoded by PNPLA4 or LIPE or PNPLA3 or LIPG or AADAC or DAGLA or DAGLB or ENSG00000165862 or LIPC or CEL or PNLIP or PNPLA2 or LIPF or PNLIPRP1 or PNLIPRP3.
- 1-acylglycerol-LD-SM pool + H2O -> fatty acid-LD-SM pool + glycerol in the cytosol. HMR_0684 (EC 3.1.1.23), encoded by MGLL or ABHD12 or ABHD6.
- acyl-CoA-LD-TG2 pool + DHAP -> acylglycerone-phosphate + CoA in the cytosol. HMR_7588 (EC 2.3.1.42), encoded by GNPAT.
- 1,2-diacylglycerol-LD-TAG pool + ATP -> ADP + phosphatidate-LD-TAG pool in the cytosol. HMR_0604 (EC 2.7.1.107), encoded by DGKG or DGKA or DGKD or DGKH or DGKB or DGKQ or DGKZ or DGKE or DGKI or ENSG00000204466.
- 1,2-diacylglycerol-LD-TAG pool + acyl-CoA-LD-TG3 pool -> CoA + TAG-LD pool in the cytosol. HMR_0605 (EC 2.3.1.20, 2.3.1.22), encoded by DGAT2 or MOGAT3 or MOGAT1 or MOGAT2 or DGAT1.
- H2O + TAG-LD pool -> 1,2-diacylglycerol-LD-TAG pool + fatty acid-LD-TG3 pool in the cytosol. HMR_0665 (EC 3.1.1.3), encoded by PNPLA4 or LIPE or PNPLA3 or LIPG or AADAC or DAGLA or DAGLB or ENSG00000165862 or LIPC or CEL or PNLIP or PNPLA2 or LIPF or PNLIPRP1 or PNLIPRP3.
- 1,2-diacylglycerol-LD-TAG pool + H2O -> 1-acylglycerol-LD-TG1 pool + fatty acid-LD-TG2 pool in the cytosol. HMR_0667 (EC 3.1.1.3), encoded by PNPLA4 or LIPE or PNPLA3 or LIPG or AADAC or DAGLA or DAGLB or ENSG00000165862 or LIPC or CEL or PNLIP or PNPLA2 or LIPF or PNLIPRP1 or PNLIPRP3.
- 1-acylglycerol-LD-TG1 pool + H2O -> fatty acid-LD-TG1 pool + glycerol in the cytosol. HMR_0679 (EC 3.1.1.23), encoded by MGLL or ABHD12 or ABHD6.